Fatty Acid Metabolism in an organism or community that the file does not name
Subsystem of modelGb1_bin43 (Angione-Lab/XTREAM-WP2-metabolic-modelling), a genome-scale metabolic model of an organism or community that the file does not name. It holds 16 reactions and 2 genes.
The model file names no subsystems; reactions are grouped by the subsystem or pathway that their identifiers have in BiGG, VMH, KEGG or MetaCyc, so a group may be only a fragment of its pathway.

1. Linoleoyl-CoA hydrolase (18:2(9Z,12Z)) (FACOAE1829Z12Z), EC 3.1.2.2
   H2O + Linoleic coenzyme A => CoA + H+ + Linoleic acid (all cis C18:2) n-6  (cytosol)

2. Fatty acid  CoA ligase  tetradecenoate (FACOAL141), EC 6.2.1.3
   ATP + CoA + Tetradecenoate (n-C14:1) => AMP + Diphosphate + Tetradecenoyl-CoA (n-C14:1CoA)  (cytosol)
   Genes: NODE_9203_length_6478_cov_21_249572

3. Acyl CoA dehydrogenase  cis tetradec 7 enoyl CoA (ACOAD24f)
   FAD + Tetradecenoyl-CoA (n-C14:1CoA) <=> FADH2 + Trans cis tetradeca 2 7 dienoyl CoA  (cytosol)

4. Fatty acid  CoA ligase  hexanoate (FACOAL60i)
   ATP + CoA + Hexanoate (n-C6:0) => AMP + Hexanoyl-CoA (n-C6:0CoA) + Diphosphate  (cytosol)
   Genes: NODE_9203_length_6478_cov_21_249572

5. Fatty acid oxidation (tetradecanoate) (FAO1)
   ATP + 7 CoA + 6 FAD + 6 H2O + 6 NAD+ + Tetradecanoate (n-C14:0) => 7 Acetyl-CoA + AMP + 6 FADH2 + 6 H+ + 6 NADH + Diphosphate  (cytosol)

6. Fatty acid oxidation (n-C16:0) (FAO2)
   ATP + 8 CoA + 7 FAD + 7 H2O + Hexadecanoate (n-C16:0) + 7 NAD+ => 8 Acetyl-CoA + AMP + 7 FADH2 + 7 H+ + 7 NADH + Diphosphate  (cytosol)

7. Fatty acid synthase  n C181 (FAS181)
   4 H+ + Hexadecanoate (n-C16:0) + Malonyl CoA + 3 NADPH + O2 => CO2 + CoA + 3 H2O + 3 NADP+ + Octadecenoate (n-C18:1)  (cytosol)

8. Long-Chain-Fatty-Acid Coenzyme A Ligase (HMR_0188)
   ATP + CoA + Dodecanoate (n-C12:0) => AMP + Dodecanoyl-CoA (n-C12:0CoA) + Diphosphate  (cytosol)
   Genes: NODE_9203_length_6478_cov_21_249572

9. Palmitoyl Coenzyme A Hydrolase (HMR_0260)
   H2O + Vaccenyl coenzyme A => CoA + H+ + Vaccenic acid  (cytosol)

10. Malonyl-CoA Decarboxylase cytoplasmic (MCD), EC 4.1.1.9
   H+ + Malonyl CoA => Acetyl-CoA + CO2  (cytosol)
   Genes: NODE_3937_length_10244_cov_23_767691

11. Fatty acid CoA thioesterase  pentanoate (FACOAE50)
   H2O + Pentanoyl-CoA => CoA + H+ + Pentanoate  (cytosol)

12. Fatty acid  CoA ligase  pentanoate (FACOAL50i)
   ATP + CoA + Pentanoate => AMP + Diphosphate + Pentanoyl-CoA  (cytosol)
   Genes: NODE_9203_length_6478_cov_21_249572

13. Fatty acid CoA thioesterase  heptanoate (FACOAE70)
   H2O + Heptanoyl-COA => CoA + H+ + Heptanoate  (cytosol)

14. Acyl-CoA synthetase (7:0) (FACOAL_70_c)
   ATP + CoA + Heptanoate => AMP + Heptanoyl-COA + Diphosphate  (cytosol)
   Genes: NODE_9203_length_6478_cov_21_249572

15. Fatty acid CoA thioesterase  nonanoate (FACOAE90)
   H2O + Nonanoyl CoA => CoA + H+ + Nonanoate  (cytosol)

16. Fatty acid  CoA ligase  nonanoic acid (FACOAL90i)
   ATP + CoA + Nonanoate => AMP + Nonanoyl CoA + Diphosphate  (cytosol)
   Genes: NODE_9203_length_6478_cov_21_249572

Genes: NODE_9203_length_6478_cov_21_249572, NODE_3937_length_10244_cov_23_767691